One subsystem of EMBL GEMs Enterococcus faecalis V583, a genome-scale metabolic model of Enterococcus faecalis V583: 31 reactions and 18 genes.
The model file names no subsystems; reactions are grouped by the subsystem or pathway that their identifiers have in BiGG, VMH, KEGG or MetaCyc, so a group may be only a fragment of its pathway.

- 4-Aminobutanoate [extracellular space] + H+ [extracellular space] <-> 4-Aminobutanoate [cytosol] + H+ [cytosol]. 4 aminobutyrate reversible transport in via proton symport, encoded by NP_814833.1.
- Acetaldehyde [extracellular space] <-> Acetaldehyde [cytosol]. Acetaldehyde reversible transport, spontaneous (no gene).
- D Arabinose [extracellular space] <-> D Arabinose [cytosol]. D arabinose reversible transport, no gene assigned.
- L-Arginine [extracellular space] + H+ [extracellular space] -> L-Arginine [cytosol] + H+ [cytosol]. L arganine reversible transport via proton symport, encoded by NP_814667.1.
- Butyrate (n-C4:0) [extracellular space] + H+ [extracellular space] <-> Butyrate (n-C4:0) [cytosol] + H+ [cytosol]. Butyrate transport via proton symport, reversible, no gene assigned.
- Choline [extracellular space] + H+ [extracellular space] <-> Choline [cytosol] + H+ [cytosol]. Choline transport via proton symport, no gene assigned.
- CO2 [extracellular space] <-> CO2 [cytosol]. CO2 transporter via diffusion, spontaneous (no gene).
- ATP [cytosol] + H2O [cytosol] + Deoxyribose [extracellular space] -> ADP [cytosol] + H+ [cytosol] + Phosphate [cytosol] + Deoxyribose [cytosol]. Deoxyribose transport via ABC system, no gene assigned.
- Fumarate [extracellular space] + 3 H+ [extracellular space] -> Fumarate [cytosol] + 3 H+ [cytosol]. Fumarate transport via proton symport (3 H), encoded by NP_815602.1.
- D-Glyceraldehyde [extracellular space] <-> D-Glyceraldehyde [cytosol]. Glyceraldehyde facilitated diffusion, encoded by NP_815608.1.
- Glycolate [extracellular space] + H+ [extracellular space] <-> Glycolate [cytosol] + H+ [cytosol]. Glycolate transport via proton symport, reversible, no gene assigned.
- Glycerol [cytosol] <-> Glycerol [extracellular space]. Glycerol transport via channel, encoded by NP_815608.1.
- Glycine [extracellular space] + H+ [extracellular space] <-> Glycine [cytosol] + H+ [cytosol]. Glycine reversible transport via proton symport, encoded by NP_814833.1.
- Guanine [extracellular space] + H+ [extracellular space] -> Guanine [cytosol] + H+ [cytosol]. Guanine reversible transport via proton symport, encoded by NP_814774.1 or NP_816553.1.
- H2O [extracellular space] <-> H2O [cytosol]. H2O transport via diffusion, encoded by NP_814921.1 (can also be spontaneous).
- Hydrogen sulfide [extracellular space] <-> Hydrogen sulfide [cytosol]. H2St, spontaneous (no gene).
- H+ [extracellular space] + Hypoxanthine [extracellular space] -> H+ [cytosol] + Hypoxanthine [cytosol]. Hypoxanthine reversible transport via proton symport, encoded by NP_814774.1 or NP_816553.1.
- H+ [extracellular space] + Potassium [extracellular space] -> H+ [cytosol] + Potassium [cytosol]. Potassium reversible transport  via proton symport, encoded by NP_814612.1 or (NP_816199.1 and NP_816528.1).
- Sodium [cytosol] + H+ [extracellular space] -> H+ [cytosol] + Sodium [extracellular space]. Sodium proton antiporter  HNA is 11, encoded by NP_814390.1 or NP_815291.1.
- Ammonium [extracellular space] <-> Ammonium [cytosol]. Ammonia reversible transport, spontaneous (no gene).
- NMN [extracellular space] -> NMN [cytosol]. NMN permease, encoded by NP_814487.1.
- O2 [extracellular space] <-> O2 [cytosol]. O2 transport  diffusion, spontaneous (no gene).
- H+ [extracellular space] + Phosphate [extracellular space] <-> H+ [cytosol] + Phosphate [cytosol]. Phosphate reversible transport via symport, encoded by NP_816090.1.
- H+ [extracellular space] + L-Proline [extracellular space] <-> H+ [cytosol] + L-Proline [cytosol]. L proline reversible transport via proton symport, encoded by NP_814833.1.
- Ornithine [cytosol] + Putrescine [extracellular space] <-> Putrescine [cytosol] + Ornithine [extracellular space]. Putrescine/ornithine antiporter, encoded by NP_815712.1.
- Sodium [extracellular space] + L-Serine [extracellular space] -> Sodium [cytosol] + L-Serine [cytosol]. L-serine via sodium symport, encoded by NP_816630.1.
- Spermidine [cytosol] + H+ [extracellular space] -> H+ [cytosol] + Spermidine [extracellular space]. Spermidine transport out via proton antiport, encoded by NP_814810.1.
- H+ [extracellular space] + Thiamin [extracellular space] -> H+ [cytosol] + Thiamin [cytosol]. Thiamine transport in via proton symport, no gene assigned.
- Sodium [extracellular space] + L-Threonine [extracellular space] -> Sodium [cytosol] + L-Threonine [cytosol]. L-threonine  via sodium symport, encoded by NP_816630.1.
- Urea [extracellular space] <-> Urea [cytosol]. Urea transport via facilitate diffusion, encoded by NP_815608.1.
- Xanthine [extracellular space] <-> Xanthine [cytosol]. Xanthine reversible transport, encoded by NP_816016.1.

Genes: NP_814833.1, NP_814667.1, NP_815602.1, NP_815608.1, NP_814774.1, NP_816553.1, NP_814921.1, NP_814612.1, NP_816199.1, NP_816528.1, NP_814390.1, NP_815291.1, NP_814487.1, NP_816090.1, NP_815712.1, NP_816630.1, NP_814810.1, NP_816016.1

Subsystem: Transport, extracellular